Path2Models BMID000000141083: Pyrimidine metabolism
Organism: Veillonella parvula (strain ATCC 10790 / DSM 2008 / JCM 12972 / Te3)
63 reactions and 61 genes.
The model assigns no subsystems; reactions are grouped by the KEGG pathway of their KEGG reaction, so a group may be only a fragment of its pathway. Arrows are two-way because the pipeline did not curate directions.

1. ATP:UMP phosphotransferase, EC 2.7.4.14, 2.7.4.22, 2.7.4.25, 2.7.4.4
   UDP + ADP ⇌ ATP + UMP(2-)  (intracellular)
   Genes: Vpar_0858 or Vpar_0829 or MetaCyc_GHOS_856_MONOMER or MetaCyc_GHOS_885_MONOMER or MetaCyc_GHOS_1301_MONOMER
   KEGG R00158

2. UMP:diphosphate phospho-alpha-D-ribosyltransferase, EC 2.4.2.9
   uracil + 5-phosphoribosyl diphosphate ⇌ diphosphate(3-) + UMP(2-)  (intracellular)
   Genes: Vpar_1092 or Vpar_1234 or MetaCyc_GHOS_1121_MONOMER
   KEGG R00966

3. Orotidine-5'-phosphate:diphosphate phospho-alpha-D-ribosyl-transferase, EC 2.4.2.10
   orotate + 5-phosphoribosyl diphosphate ⇌ diphosphate(3-) + orotidine 5'-phosphate(3-)  (intracellular)
   Genes: Vpar_0404 or MetaCyc_GHOS_412_MONOMER
   KEGG R01870

4. orotidine-5'-phosphate carboxy-lyase (UMP-forming), EC 4.1.1.23
   H(+) + orotidine 5'-phosphate(3-) ⇌ CO(2) + UMP(2-)  (intracellular)
   Genes: Vpar_0405 or MetaCyc_GHOS_413_MONOMER
   KEGG R00965

5. N-Carbamoyl-beta-alanine amidohydrolase, EC 3.5.1.6
   2 H(+) + H2O + N-carbamoyl-beta-alaninate ⇌ CO(2) + beta-alanine zwitterion + NH4(+)  (intracellular)
   KEGG R00905

6. UTP:ammonia ligase (ADP-forming), EC 6.3.4.2
   2 H(+) + CTP(3-) + ADP + phosphate ⇌ UTP (3-) + NH4(+) + ATP  (intracellular)
   Genes: Vpar_1584
   KEGG R00571

7. Cytidine aminohydrolase, EC 3.5.4.5
   H(+) + H2O + cytidine ⇌ NH4(+) + uridine  (intracellular)
   Genes: Vpar_0409 or MetaCyc_GHOS_417_MONOMER
   KEGG R01878

8. dCMP aminohydrolase, EC 3.5.4.12, 3.5.4.14
   H(+) + H2O + dCMP(2-) ⇌ NH4(+) + dUMP  (intracellular)
   Genes: Vpar_0963
   KEGG R01663

9. dUTP nucleotidohydrolase, EC 3.6.1.19, 3.6.1.23
   H2O + dUTP(3-) ⇌ H(+) + diphosphate(3-) + dUMP  (intracellular)
   Genes: Vpar_0770 or Vpar_0436 or MetaCyc_GHOS_791_MONOMER
   KEGG R02100

10. ATP:dUMP phosphotransferase, EC 2.7.4.14, 2.7.4.22, 2.7.4.25, 2.7.4.4, 2.7.4.9, 2.7.4.-
   dUDP + ADP ⇌ dUMP + ATP  (intracellular)
   Genes: Vpar_0611
   KEGG R02098

11. 5,10-Methylenetetrahydrofolate:dUMP C-methyltransferase, EC 2.1.1.45
   (6R)-5,10-methylenetetrahydrofolate + dUMP ⇌ dTMP + dihydrofolate(2-)  (intracellular)
   Genes: Vpar_1385 or MetaCyc_GHOS_1430_MONOMER
   KEGG R02101

12. ATP:dTMP phosphotransferase, EC 2.7.4.12, 2.7.4.9
   dTDP + ADP ⇌ dTMP + ATP  (intracellular)
   Genes: Vpar_0611 or MetaCyc_GHOS_632_MONOMER
   KEGG R02094

13. Thymidylate 5'-phosphohydrolase, EC 3.1.3.35, 3.1.3.5
   H2O + dTMP ⇌ thymidine + phosphate  (intracellular)
   Genes: Vpar_0282 or Vpar_1049
   KEGG R01569

14. ATP:thymidine 5'-phosphotransferase, EC 2.7.1.21
   H(+) + dTMP + ADP ⇌ ATP + thymidine  (intracellular)
   KEGG R01567

15. thymidine:phosphate deoxy-alpha-D-ribosyltransferase, EC 2.4.2.2, 2.4.2.4
   thymidine + phosphate ⇌ thymine + 2-deoxy-alpha-D-ribose 1-phosphate(2-)  (intracellular)
   Genes: MetaCyc_GHOS_416_MONOMER
   KEGG R01570

16. deoxyuridine:orthophosphate 2-deoxy-D-ribosyltransferase, EC 2.4.2.1, 2.4.2.2, 2.4.2.23, 2.4.2.4
   2'-deoxyuridine + phosphate ⇌ uracil + 2-deoxy-alpha-D-ribose 1-phosphate(2-)  (intracellular)
   Genes: MetaCyc_GHOS_416_MONOMER
   KEGG R02484

17. 5,6-Dihydrouracil:NADP+ oxidoreductase, EC 1.3.1.1, 1.3.1.2
   H(+) + uracil + NADPH ⇌ NADP(+) + 5,6-dihydrouracil  (intracellular)
   KEGG R00978

18. 5,6-Dihydrouracil amidohydrolase, EC 3.5.2.2
   H2O + 5,6-dihydrouracil ⇌ H(+) + N-carbamoyl-beta-alaninate  (intracellular)
   Genes: Vpar_1266 or MetaCyc_GHOS_442_MONOMER or MetaCyc_GHOS_1298_MONOMER
   KEGG R02269

19. 5,6-Dihydrothymine:NADP+ oxidoreductase, EC 1.3.1.2
   H(+) + thymine + NADPH ⇌ NADP(+) + 5,6-dihydrothymine  (intracellular)
   KEGG R01415

20. 5,6-Dihydrothymine amidohydrolase, EC 3.5.2.2
   H2O + 5,6-dihydrothymine ⇌ H(+) + 3-ureido-isobutyrate  (intracellular)
   Genes: Vpar_1266 or MetaCyc_GHOS_442_MONOMER or MetaCyc_GHOS_1298_MONOMER
   KEGG R03055

21. Cytosine aminohydrolase, EC 3.5.4.1
   H(+) + H2O + cytosine ⇌ NH4(+) + uracil  (intracellular)
   KEGG R00974

22. Deoxycytidine aminohydrolase, EC 3.5.4.14, 3.5.4.5
   H(+) + H2O + 2'-deoxycytidine ⇌ NH4(+) + 2'-deoxyuridine  (intracellular)
   Genes: Vpar_0409
   KEGG R02485

23. dCTP aminohydrolase, EC 3.5.4.13, 3.5.4.14
   H(+) + H2O + dCTP(3-) ⇌ NH4(+) + dUTP(3-)  (intracellular)
   Genes: MetaCyc_GHOS_791_MONOMER
   KEGG R02325

24. 2'-Deoxyuridine 5'-triphosphate:oxydized-thioredoxin 2'-oxidoreductase, EC 1.17.4.2
   thioredoxin disulfide + H2O + dUTP(3-) ⇌ UTP (3-) + thioredoxin  (intracellular)
   Genes: Vpar_0686
   KEGG R02023

25. 2'-Deoxyuridine 5'-diphosphate:oxidized-thioredoxin 2'-oxidoreductase, EC 1.17.4.1
   thioredoxin + UDP ⇌ thioredoxin disulfide + H2O + dUDP  (intracellular)
   Genes: Vpar_1606 or Vpar_1607 or MetaCyc_GHOS_1669_MONOMER
   KEGG R02018

26. ATP:dUDP phosphotransferase, EC 2.7.4.6
   H(+) + ATP + dUDP ⇌ dUTP(3-) + ADP  (intracellular)
   Genes: Vpar_0902 or MetaCyc_GHOS_929_MONOMER
   KEGG R02331

27. 2'-Deoxyuridine 5'-triphosphate:oxydized-thioredoxin 2'-oxidoreductase, EC 1.17.4.2
   thioredoxin + CTP(3-) ⇌ thioredoxin disulfide + H2O + dCTP(3-)  (intracellular)
   Genes: Vpar_0686
   KEGG R02022

28. ATP:dCDP phosphotransferase, EC 2.7.4.6
   H(+) + ATP + dCDP ⇌ dCTP(3-) + ADP  (intracellular)
   Genes: Vpar_0902 or MetaCyc_GHOS_929_MONOMER
   KEGG R02326

29. Deoxycytidine triphosphate:DNA deoxynucleotidyltransferase (DNA-directed), EC 2.7.7.7
   diphosphate(3-) + DNA ⇌ dCTP(3-) + DNA  (intracellular)
   Genes: Vpar_0002 or Vpar_0406 or Vpar_0612 or Vpar_0778 or Vpar_0958 or Vpar_0959 or Vpar_1406 or Vpar_1636
   KEGG R00377

30. deoxythymidine triphosphate:DNA deoxynucleotidyltransferase (DNA-directed), EC 2.7.7.7
   diphosphate(3-) + DNA ⇌ dTTP(3-) + DNA  (intracellular)
   Genes: Vpar_0002 or Vpar_0406 or Vpar_0612 or Vpar_0778 or Vpar_0958 or Vpar_0959 or Vpar_1406 or Vpar_1636
   KEGG R00378

31. ATP:dTDP phosphotransferase, EC 2.7.4.6
   H(+) + dTDP + ATP ⇌ dTTP(3-) + ADP  (intracellular)
   Genes: Vpar_0902
   KEGG R02093

32. 2'-Deoxycytidine diphosphate:oxidized-thioredoxin 2'-oxidoreductase, EC 1.17.4.1
   thioredoxin + CDP ⇌ thioredoxin disulfide + H2O + dCDP  (intracellular)
   Genes: Vpar_1606 or Vpar_1607 or MetaCyc_GHOS_1668_MONOMER or MetaCyc_GHOS_1669_MONOMER
   KEGG R02024

33. ATP:dCMP phosphotransferase, EC 2.7.4.14, 2.7.4.25, 2.7.4.-
   dCDP + ADP ⇌ dCMP(2-) + ATP  (intracellular)
   Genes: Vpar_0829 or MetaCyc_GHOS_856_MONOMER
   KEGG R01665

34. 2'-Deoxycytidine 5'-monophosphate phosphohydrolase, EC 3.1.3.-, 3.1.3.5
   H2O + dCMP(2-) ⇌ 2'-deoxycytidine + phosphate  (intracellular)
   Genes: Vpar_0282 or Vpar_1049
   KEGG R01664

35. dCDP nucleotidohydrolase, EC 3.6.1.12, 3.6.1.15, 3.6.1.19, 3.6.1.6, 3.6.1.9
   H2O + dCDP ⇌ H(+) + dCMP(2-) + phosphate  (intracellular)
   Genes: Vpar_0829
   KEGG R01667

36. UTP:RNA uridylyltransferase, EC 2.7.7.48, 2.7.7.52, 2.7.7.6
   diphosphate(3-) + A 3'-phosphopolynucleotide ⇌ UTP (3-) + A 3'-phosphopolynucleotide  (intracellular)
   Genes: Vpar_0842 or Vpar_1467 or Vpar_1502 or Vpar_1503
   KEGG R00443

37. polyribonucleotide:phosphate uridylyltransferase, EC 2.7.7.8
   UDP + A 3'-phosphopolynucleotide ⇌ A 3'-phosphopolynucleotide + phosphate  (intracellular)
   Genes: Vpar_0769
   KEGG R00438

38. CTP:RNA cytidylyltransferase (DNA-directed), EC 2.7.7.48, 2.7.7.6
   A 3'-phosphopolynucleotide + CTP(3-) ⇌ diphosphate(3-) + A 3'-phosphopolynucleotide  (intracellular)
   Genes: Vpar_0842 or Vpar_1467 or Vpar_1502 or Vpar_1503
   KEGG R00442

39. polyribonucleotide:phosphate cytidylyltransferase, EC 2.7.7.8
   CDP + A 3'-phosphopolynucleotide ⇌ A 3'-phosphopolynucleotide + phosphate  (intracellular)
   Genes: Vpar_0769
   KEGG R00440

40. Uridine triphosphate pyrophosphohydrolase, EC 3.1.3.31, 3.1.4.1, 3.6.1.19, 3.6.1.23, 3.6.1.8, 3.6.1.9
   H(+) + diphosphate(3-) + UMP(2-) ⇌ UTP (3-) + H2O  (intracellular)
   Genes: Vpar_0436
   KEGG R00662

41. ATP:UDP phosphotransferase, EC 2.7.4.6
   H(+) + UDP + ATP ⇌ UTP (3-) + ADP  (intracellular)
   Genes: Vpar_0902 or MetaCyc_GHOS_929_MONOMER
   KEGG R00156

42. UTP:L-glutamine amido-ligase (ADP-forming), EC 6.3.4.2
   2 H(+) + CTP(3-) + ADP + L-glutamate + phosphate ⇌ UTP (3-) + H2O + ATP + L-glutamine zwitterion  (intracellular)
   Genes: Vpar_1584 or MetaCyc_GHOS_1646_MONOMER
   KEGG R00573

43. hydrogen-carbonate:L-glutamine amido-ligase (ADP-forming, carbamate-phosphorylating), EC 6.3.5.5
   H2O + 2 ATP + L-glutamine zwitterion + bicarbonate ⇌ 2 H(+) + carbamoyl phosphate(2-) + 2 ADP + L-glutamate + phosphate  (intracellular)
   Genes: Vpar_0565 or Vpar_0566 or MetaCyc_GHOS_582_MONOMER or MetaCyc_GHOS_583_MONOMER
   KEGG R00575

44. carbamoyl-phosphate:L-aspartate carbamoyltransferase, EC 2.1.3.2
   H(+) + N-carbamoyl-L-aspartate(2-) + phosphate ⇌ carbamoyl phosphate(2-) + L-aspartate(1-)  (intracellular)
   Genes: Vpar_0563 or MetaCyc_GHOS_580_MONOMER
   KEGG R01397

45. UTP phosphohydrolase, EC 3.1.3.31, 3.1.3.8, 3.6.1.15, 3.6.1.28, 3.6.1.3, 3.6.1.39, 3.6.1.5, 3.6.1.6, 3.6.1.9, 3.6.3.44, 3.6.4.1, 3.6.4.12, 3.6.4.13, 3.6.4.2, 3.6.4.8, 3.6.4.9
   H(+) + H(+) + UDP + phosphate ⇌ UTP (3-) + H2O  (intracellular)
   KEGG R00159

46. Uridine:phosphate alpha-D-ribosyltransferase, EC 2.4.2.2, 2.4.2.3
   uridine + phosphate ⇌ uracil + alpha-D-ribose 1-phosphate(2-)  (intracellular)
   Genes: MetaCyc_GHOS_416_MONOMER
   KEGG R01876

47. Cytidine:orthophosphate alpha-D-ribosyltransferase, EC 2.4.2.2
   cytidine + phosphate ⇌ alpha-D-ribose 1-phosphate(2-) + cytosine  (intracellular)
   Genes: Vpar_0408
   KEGG R02296

48. Cytidine ribohydrolase, EC 3.2.2.1, 3.2.2.3, 3.2.2.8
   H2O + cytidine ⇌ beta-D-ribose + cytosine  (intracellular)
   Genes: Vpar_0408
   KEGG R02137

49. Uridine 5'-monophosphate phosphohydrolase, EC 3.1.3.1, 3.1.3.2, 3.1.3.25, 3.1.3.31, 3.1.3.5, 3.1.4.16
   H2O + UMP(2-) ⇌ uridine + phosphate  (intracellular)
   Genes: Vpar_0282 or Vpar_1049
   KEGG R00963

50. ATP:uridine 5'-phosphotransferase, EC 2.7.1.48
   H(+) + ADP + UMP(2-) ⇌ uridine + ATP  (intracellular)
   KEGG R00964

51. GTP:uridine 5'-phosphotransferase, EC 2.7.1.48
   H(+) + uridine + GTP ⇌ H(+) + GDP(2-) + UMP(2-)  (intracellular)
   KEGG R00968

52. GTP:cytidine 5'-phosphotransferase, EC 2.7.1.-, 2.7.1.48
   H(+) + cytidine + GTP ⇌ H(+) + GDP(2-) + CMP  (intracellular)
   KEGG R00517

53. UDP phosphohydrolase, EC 3.1.3.31, 3.6.1.15, 3.6.1.22, 3.6.1.42, 3.6.1.5, 3.6.1.6, 3.6.1.9, 3.6.4.9
   UDP + H2O ⇌ H(+) + UMP(2-) + phosphate  (intracellular)
   KEGG R00155

54. (S)-dihydroorotate:fumarate oxidoreductase, EC 1.3.98.1
   orotate + succinate(2-) ⇌ (S)-dihydroorotate + fumarate(2-)  (intracellular)
   Genes: Vpar_0568 or MetaCyc_GHOS_585_MONOMER
   KEGG R01867

55. (S)-dihydroorotate amidohydrolase, EC 3.5.2.3
   H2O + (S)-dihydroorotate ⇌ H(+) + N-carbamoyl-L-aspartate(2-)  (intracellular)
   Genes: Vpar_0564 or MetaCyc_GHOS_581_MONOMER
   KEGG R01993

56. (S)-dihydroorotate:quinone oxidoreductase, EC 1.3.5.2
   orotate + a quinol ⇌ a quinone + (S)-dihydroorotate  (intracellular)
   Genes: Vpar_0568
   KEGG R01868

57. (S)-dihydroorotate:NAD+ oxidoreductase, EC 1.3.1.14, 1.3.3.2, 1.3.99.11
   H(+) + NADH(2-) + orotate ⇌ (S)-dihydroorotate + NAD(+)  (intracellular)
   Genes: Vpar_0568 or MetaCyc_GHOS_585_MONOMER
   KEGG R01869

58. Cytidine-5'-monophosphate phosphohydrolase, EC 3.1.3.1, 3.1.3.2, 3.1.3.5
   H2O + CMP ⇌ cytidine + phosphate  (intracellular)
   Genes: Vpar_0282 or Vpar_1049
   KEGG R00511

59. ATP:cytidine 5'-phosphotransferase, EC 2.7.1.-, 2.7.1.48, 2.7.1.76
   H(+) + CMP + ADP ⇌ ATP + cytidine  (intracellular)
   KEGG R00513

60. ATP:CDP phosphotransferase, EC 2.7.4.3, 2.7.4.6
   H(+) + CDP + ATP ⇌ CTP(3-) + ADP  (intracellular)
   Genes: Vpar_0902 or MetaCyc_GHOS_929_MONOMER
   KEGG R00570

61. CTP phosphohydrolase, EC 3.1.3.2, 3.1.3.8, 3.1.4.16, 3.1.4.37, 3.6.1.15, 3.6.1.28, 3.6.1.3, 3.6.1.5, 3.6.1.6, 3.6.1.9, 3.6.3.44, 3.6.4.1, 3.6.4.12, 3.6.4.13, 3.6.4.2, 3.6.4.8, 3.6.4.9
   H2O + CTP(3-) ⇌ H(+) + CDP + phosphate  (intracellular)
   KEGG R00569

62. ATP:CMP phosphotransferase, EC 2.7.4.14, 2.7.4.25, 2.7.4.3
   CDP + ADP ⇌ ATP + CMP  (intracellular)
   Genes: Vpar_0829 or MetaCyc_GHOS_856_MONOMER
   KEGG R00512

63. CDP phosphohydrolase, EC 3.1.3.2, 3.1.3.31, 3.1.4.16, 3.1.4.37, 3.6.1.15, 3.6.1.5, 3.6.1.6, 3.6.1.9, 3.6.4.9
   H2O + CDP ⇌ H(+) + CMP + phosphate  (intracellular)
   KEGG R00514

Genes: Vpar_1606, Vpar_1607, MetaCyc_GHOS_1669_MONOMER, Vpar_0858, Vpar_0829, MetaCyc_GHOS_856_MONOMER, MetaCyc_GHOS_885_MONOMER, MetaCyc_GHOS_1301_MONOMER, Vpar_0565, Vpar_0566, MetaCyc_GHOS_582_MONOMER, MetaCyc_GHOS_583_MONOMER, Vpar_0563, MetaCyc_GHOS_580_MONOMER, Vpar_0564, MetaCyc_GHOS_581_MONOMER, Vpar_0568, MetaCyc_GHOS_585_MONOMER, Vpar_0404, MetaCyc_GHOS_412_MONOMER, Vpar_0769, Vpar_0842, Vpar_1467, Vpar_1502, Vpar_1503, Vpar_0902, MetaCyc_GHOS_929_MONOMER, Vpar_1584, MetaCyc_GHOS_1646_MONOMER, Vpar_1092, Vpar_1234, MetaCyc_GHOS_1121_MONOMER, Vpar_0282, Vpar_1049, Vpar_1266, MetaCyc_GHOS_442_MONOMER, MetaCyc_GHOS_1298_MONOMER, Vpar_0409, MetaCyc_GHOS_417_MONOMER, Vpar_0408, Vpar_0686, MetaCyc_GHOS_1668_MONOMER, Vpar_0002, Vpar_0406, Vpar_0612, Vpar_0778, Vpar_0958, Vpar_0959, Vpar_1406, Vpar_1636, Vpar_0963, Vpar_0770, Vpar_0436, MetaCyc_GHOS_791_MONOMER, Vpar_0611, Vpar_1385, MetaCyc_GHOS_1430_MONOMER, MetaCyc_GHOS_632_MONOMER, Vpar_0405, MetaCyc_GHOS_413_MONOMER, MetaCyc_GHOS_416_MONOMER